A KEGG organism pathway
Organism: Helicobacter pylori UM032 (Prokaryotes > Bacteria > Campylobacterota > Helicobacter)
Genes are placed on KEGG's reference pathway by orthology. The organism may not use every step.

Genes:
  K747_03990: peptidylprolyl isomerase [K03767; EC 5.2.1.8]

This pathway is Viral life cycle - HIV-1 - Helicobacter pylori UM032.
KEGG pathway hpyr03250
Class: Genetic Information Processing > Information processing in viruses
